Path2Models BMID000000140566: Fatty acid biosynthesis
Organism: Bos taurus
49 reactions and 24 genes.
The model assigns no subsystems; reactions are grouped by the KEGG pathway of their KEGG reaction, so a group may be only a fragment of its pathway. Arrows are two-way because the pipeline did not curate directions.

1. Hexadecanoyl-[acyl-carrier protein:malonyl-CoA C-acyltransferase(decarboxylating, oxoacyl- and enoyl-reducing and thioester-hydrolysing), EC 1.3.1.10, 2.3.1.85
   H(+) + trans-Hexadec-2-enoyl-[acp] + NADPH <-> NADP(+) + palmitoyl-[acyl-carrier protein]  (intracellular)
   Genes: FASN

2. R07762, EC 2.3.1.179, 2.3.1.199, 2.3.1.41
   CO(2) + 3-Oxostearoyl-[acp] + holo-[acyl-carrier protein] <-> carboxyacetyl-[acyl-carrier protein] + palmitoyl-[acyl-carrier protein]  (intracellular)
   Genes: OXSM or ELOVL6

3. Oleoyl-[acyl-carrier protein] hydrolase, EC 2.3.1.85, 3.1.2.14
   H2O + palmitoyl-[acyl-carrier protein] <-> H(+) + palmitate + holo-[acyl-carrier protein]  (intracellular)
   Genes: OLAH or FASN

4. R08159, EC 3.1.2.14
   H2O + myristoyl-[acyl-carrier protein] <-> H(+) + myristate + holo-[acyl-carrier protein]  (intracellular)
   Genes: FASN or OLAH

5. R08163, EC 3.1.2.14
   stearate + holo-[acyl-carrier protein] <-> Octadecanoyl-[acyl-carrier protein] + H2O  (intracellular)
   Genes: OLAH

6. R07765, EC 1.3.1.93
   H(+) + NADH(2-) + (2E)-Octadecenoyl-[acp] <-> Octadecanoyl-[acyl-carrier protein] + NAD(+)  (intracellular)
   Genes: TECR or PECR

7. Acyl-[acyl-carrier-protein],hydrogen-donor:oxygen oxidoreductase, EC 1.14.19.2
   Oleoyl-[acyl-carrier protein] + 2 H2O + an oxidized electron acceptor <-> Octadecanoyl-[acyl-carrier protein] + AH2 + dioxygen  (intracellular)
   Genes: SCD or SCD5

8. Hexadecanoyl-[acyl-carrier protein]:malonyl-CoA C-acyltransferase(decarboxylating, oxoacyl- and enoyl-reducing), EC 1.3.1.9, 2.3.1.86
   H(+) + NADH(2-) + trans-Hexadec-2-enoyl-[acp] <-> NAD(+) + palmitoyl-[acyl-carrier protein]  (intracellular)
   Genes: FASN

9. Tetradecanoyl-[acyl-carrier protein]:malonyl-CoA C-acyltransferase(decarboxylating, oxoacyl- and enoyl-reducing), EC 1.3.1.9, 2.3.1.86
   H(+) + NADH(2-) + trans-Tetradec-2-enoyl-[acp] <-> myristoyl-[acyl-carrier protein] + NAD(+)  (intracellular)
   Genes: FASN

10. Tetradecanoyl-[acyl-carrier protein]:malonyl-[acyl-carrier-protein] C-acyltransferase (decarboxylating), EC 2.3.1.179, 2.3.1.180, 2.3.1.41, 2.3.1.85, 2.3.1.86
   CO(2) + 3-oxopalmitoyl-[acyl-carrier protein] + holo-[acyl-carrier protein] <-> carboxyacetyl-[acyl-carrier protein] + myristoyl-[acyl-carrier protein]  (intracellular)
   Genes: OXSM or FASN

11. dodecanoyl-[acyl-carrier-protein]:malonyl-[acyl-carrier-protein] C-acyltransferase (decarboxylating), EC 2.3.1.179, 2.3.1.180, 2.3.1.41, 2.3.1.85, 2.3.1.86
   CO(2) + 3-Oxotetradecanoyl-[acp] + holo-[acyl-carrier protein] <-> carboxyacetyl-[acyl-carrier protein] + a dodecanoyl-[acp]  (intracellular)
   Genes: OXSM or FASN

12. Dodecanoyl-[acyl-carrier-protein] hydrolase, EC 3.1.2.14, 3.1.2.21
   H2O + a dodecanoyl-[acp] <-> H(+) + laurate + holo-[acyl-carrier protein]  (intracellular)
   Genes: OLAH

13. Oleoyl-[acyl-carrier-protein] hydrolase, EC 3.1.2.14
   oleate + holo-[acyl-carrier protein] <-> Oleoyl-[acyl-carrier protein] + H2O  (intracellular)
   Genes: OLAH

14. Decanoyl-[acyl-carrier protein]:malonyl-[acyl-carrier-protein] C-acyltransferase (decarboxylating), EC 2.3.1.179, 2.3.1.180, 2.3.1.41, 2.3.1.85, 2.3.1.86
   CO(2) + 3-Oxododecanoyl-[acp] + holo-[acyl-carrier protein] <-> decanoyl-[acyl-carrier protein] + carboxyacetyl-[acyl-carrier protein]  (intracellular)
   Genes: OXSM or FASN

15. Decanoyl-[acyl-carrier protein]:malonyl-CoA C-acyltransferase(decarboxylating, oxoacyl- and enoyl-reducing and thioester-hydrolysing), EC 1.3.1.10, 2.3.1.85
   H(+) + trans-Dec-2-enoyl-[acp] + NADPH <-> decanoyl-[acyl-carrier protein] + NADP(+)  (intracellular)
   Genes: FASN

16. Decanoyl-[acyl-carrier protein]:malonyl-CoA C-acyltransferase(decarboxylating, oxoacyl- and enoyl-reducing), EC 1.3.1.9, 2.3.1.86
   H(+) + NADH(2-) + trans-Dec-2-enoyl-[acp] <-> decanoyl-[acyl-carrier protein] + NAD(+)  (intracellular)
   Genes: FASN

17. Dodecanoyl-[acyl-carrier protein]:malonyl-CoA C-acyltransferase(decarboxylating, oxoacyl- and enoyl-reducing), EC 1.3.1.9, 2.3.1.86
   H(+) + NADH(2-) + trans-Dodec-2-enoyl-[acp] <-> a dodecanoyl-[acp] + NAD(+)  (intracellular)
   Genes: FASN

18. Dodecanoyl-[acyl-carrier protein]: malonyl-CoA C-acyltransferase(decarboxylating, oxoacyl- and enoyl-reducing and thioester-hydrolysing), EC 1.3.1.10, 2.3.1.85
   H(+) + trans-Dodec-2-enoyl-[acp] + NADPH <-> NADP(+) + a dodecanoyl-[acp]  (intracellular)
   Genes: FASN

19. (3R)-3-Hydroxypalmitoyl-[acyl-carrier-protein]:NADP+ oxidoreductase, EC 1.1.1.100, 2.3.1.85, 2.3.1.86
   H(+) + 3-oxopalmitoyl-[acyl-carrier protein] + NADPH <-> (3R)-3-Hydroxypalmitoyl-[acyl-carrier protein] + NADP(+)  (intracellular)
   Genes: FASN

20. (3R)-3-Hydroxypalmitoyl-[acyl-carrier-protein] hydro-lyase, EC 2.3.1.85, 2.3.1.86, 4.2.1.59, 4.2.1.61
   H2O + trans-Hexadec-2-enoyl-[acp] <-> (3R)-3-Hydroxypalmitoyl-[acyl-carrier protein]  (intracellular)
   Genes: FASN

21. Tetradecanoyl-[acyl-carrier protein]:malonyl-CoA C-acyltransferase(decarboxylating, oxoacyl- and enoyl-reducing and thioester-hydrolysing), EC 1.3.1.10, 2.3.1.85
   H(+) + trans-Tetradec-2-enoyl-[acp] + NADPH <-> NADP(+) + myristoyl-[acyl-carrier protein]  (intracellular)
   Genes: FASN

22. (3R)-3-Hydroxytetradecanoyl-[acyl-carrier-protein]:NADP+ oxidoreductase, EC 1.1.1.100, 2.3.1.85, 2.3.1.86
   H(+) + 3-Oxotetradecanoyl-[acp] + NADPH <-> (3R)-3-Hydroxytetradecanoyl-[acyl-carrier protein] + NADP(+)  (intracellular)
   Genes: FASN

23. (3R)-3-Hydroxypalmitoyl-[acyl-carrier-protein] hydro-lyase, EC 2.3.1.85, 2.3.1.86, 4.2.1.59, 4.2.1.61
   H2O + trans-Tetradec-2-enoyl-[acp] <-> (3R)-3-Hydroxytetradecanoyl-[acyl-carrier protein]  (intracellular)
   Genes: FASN

24. (3R)-3-Hydroxydodecanoyl-[acyl-carrier-protein]:NADP+ oxidoreductase, EC 1.1.1.100, 2.3.1.85, 2.3.1.86
   H(+) + 3-Oxododecanoyl-[acp] + NADPH <-> (R)-3-Hydroxydodecanoyl-[acp] + NADP(+)  (intracellular)
   Genes: FASN

25. (3R)-3-Hydroxybutanoyl-[acyl-carrier-protein] hydro-lyase, EC 2.3.1.85, 2.3.1.86, 4.2.1.58, 4.2.1.59, 4.2.1.60, 4.2.1.61
   H2O + trans-Dodec-2-enoyl-[acp] <-> (R)-3-Hydroxydodecanoyl-[acp]  (intracellular)
   Genes: FASN

26. (3R)-3-Hydroxydecanoyl-[acyl-carrier-protein]:NADP+ oxidoreductase, EC 1.1.1.100, 2.3.1.85, 2.3.1.86
   H(+) + 3-Oxodecanoyl-[acp] + NADPH <-> (3R)-3-Hydroxydecanoyl-[acyl-carrier protein] + NADP(+)  (intracellular)
   Genes: FASN

27. (3R)-3-Hydroxybutanoyl-[acyl-carrier-protein] hydro-lyase, EC 2.3.1.85, 2.3.1.86, 4.2.1.58, 4.2.1.59, 4.2.1.60, 4.2.1.61
   H2O + trans-Dec-2-enoyl-[acp] <-> (3R)-3-Hydroxydecanoyl-[acyl-carrier protein]  (intracellular)
   Genes: FASN

28. Octanoyl-[acyl-carrier protein]:malonyl-CoA C-acyltransferase(decarboxylating, oxoacyl- and enoyl-reducing and thioester-hydrolysing), EC 1.3.1.10, 2.3.1.85
   H(+) + trans-Oct-2-enoyl-[acp] + NADPH <-> NADP(+) + octanoyl-[acyl-carrier protein]  (intracellular)
   Genes: FASN

29. (3R)-3-Hydroxyoctanoyl-[acyl-carrier-protein]:NADP+ oxidoreductase, EC 1.1.1.100, 2.3.1.85, 2.3.1.86
   H(+) + 3-Oxooctanoyl-[acp] + NADPH <-> (3R)-3-Hydroxyoctanoyl-[acyl-carrier protein] + NADP(+)  (intracellular)
   Genes: FASN

30. (3R)-3-Hydroxybutanoyl-[acyl-carrier-protein] hydro-lyase, EC 2.3.1.85, 2.3.1.86, 4.2.1.58, 4.2.1.59, 4.2.1.61
   H2O + trans-Oct-2-enoyl-[acp] <-> (3R)-3-Hydroxyoctanoyl-[acyl-carrier protein]  (intracellular)
   Genes: FASN

31. Hexanoyl-[acyl-carrier protein]:oxoacyl- and enoyl-reducing and thioester-hydrolysing), EC 1.3.1.10, 2.3.1.85
   H(+) + trans-Hex-2-enoyl-[acp] + NADPH <-> Hexanoyl-[acp] + NADP(+)  (intracellular)
   Genes: FASN

32. hexanoyl-[acyl-carrier protein]:malonyl-[acyl-carrier-protein] C-acyltransferase (decarboxylating), EC 2.3.1.179, 2.3.1.180, 2.3.1.41, 2.3.1.85, 2.3.1.86
   CO(2) + 3-Oxooctanoyl-[acp] + holo-[acyl-carrier protein] <-> carboxyacetyl-[acyl-carrier protein] + Hexanoyl-[acp]  (intracellular)
   Genes: OXSM or FASN

33. Hexanoyl-[acyl-carrier protein]:malonyl-CoA C-acyltransferase(decarboxylating, oxoacyl- and enoyl-reducing), EC 1.3.1.9, 2.3.1.86
   H(+) + NADH(2-) + trans-Hex-2-enoyl-[acp] <-> Hexanoyl-[acp] + NAD(+)  (intracellular)
   Genes: FASN

34. Octanoyl-[acyl-carrier protein]:malonyl-CoA C-acyltransferase(decarboxylating, oxoacyl- and enoyl-reducing), EC 1.3.1.9, 2.3.1.86
   H(+) + NADH(2-) + trans-Oct-2-enoyl-[acp] <-> NAD(+) + octanoyl-[acyl-carrier protein]  (intracellular)
   Genes: FASN

35. Butyryl-[acyl-carrier protein]:malonyl-CoA C-acyltransferase(decarboxylating, oxoacyl- and enoyl-reducing), EC 1.3.1.9, 2.3.1.86
   H(+) + NADH(2-) + But-2-enoyl-[acyl-carrier protein] <-> Butyryl-[acp] + NAD(+)  (intracellular)
   Genes: FASN

36. butyryl-[acyl-carrier protein]:malonyl-[acyl-carrier-protein] C-acyltransferase (decarboxylating), EC 2.3.1.179, 2.3.1.180, 2.3.1.41, 2.3.1.85, 2.3.1.86
   CO(2) + 3-Oxohexanoyl-[acp] + holo-[acyl-carrier protein] <-> carboxyacetyl-[acyl-carrier protein] + Butyryl-[acp]  (intracellular)
   Genes: OXSM or FASN

37. Butyryl-[acyl-carrier protein]:malonyl-CoA C-acyltransferase(decarboxylating, oxoacyl- and enoyl-reducing and thioester-hydrolysing), EC 1.3.1.10
   H(+) + But-2-enoyl-[acyl-carrier protein] + NADPH <-> Butyryl-[acp] + NADP(+)  (intracellular)
   Genes: FASN

38. (3R)-3-Hydroxyhexanoyl-[acyl-carrier-protein]:NADP+ oxidoreductase, EC 1.1.1.100, 2.3.1.85, 2.3.1.86
   H(+) + 3-Oxohexanoyl-[acp] + NADPH <-> (R)-3-Hydroxyhexanoyl-[acp] + NADP(+)  (intracellular)
   Genes: FASN

39. (3R)-3-Hydroxybutanoyl-[acyl-carrier-protein] hydro-lyase, EC 2.3.1.85, 2.3.1.86, 4.2.1.58, 4.2.1.59
   H2O + trans-Hex-2-enoyl-[acp] <-> (R)-3-Hydroxyhexanoyl-[acp]  (intracellular)
   Genes: FASN

40. (3R)-3-Hydroxybutanoyl-[acyl-carrier protein]:NADP+ oxidoreductase, EC 1.1.1.100, 2.3.1.85, 2.3.1.86
   H(+) + acetoacetyl-[acyl-carrier protein] + NADPH <-> NADP(+) + (3R)-3-Hydroxybutanoyl-[acyl-carrier protein]  (intracellular)
   Genes: FASN

41. (3R)-3-Hydroxybutanoyl-[acyl-carrier-protein] hydro-lyase, EC 4.2.1.58, 4.2.1.59
   H2O + But-2-enoyl-[acyl-carrier protein] <-> (3R)-3-Hydroxybutanoyl-[acyl-carrier protein]  (intracellular)
   Genes: FASN

42. R07763, EC 1.1.1.100
   H(+) + 3-Oxostearoyl-[acp] + NADPH <-> 3-Hydroxyoctadecanoyl-[acp] + NADP(+)  (intracellular)
   Genes: HSD17B12

43. R07764, EC 4.2.1.134
   H2O + (2E)-Octadecenoyl-[acp] <-> 3-Hydroxyoctadecanoyl-[acp]  (intracellular)
   Genes: HACD2 or HACD1

44. Octanoyl-[acyl-carrier protein]:malonyl-[acyl-carrier-protein] C-acyltransferase (decarboxylating), EC 2.3.1.179, 2.3.1.180, 2.3.1.41, 2.3.1.85, 2.3.1.86
   CO(2) + 3-Oxodecanoyl-[acp] + holo-[acyl-carrier protein] <-> carboxyacetyl-[acyl-carrier protein] + octanoyl-[acyl-carrier protein]  (intracellular)
   Genes: OXSM or FASN

45. Acyl-[acyl-carrier-protein]:malonyl-[acyl-carrier-protein] C-acyltransferase (decarboxylating), EC 2.3.1.179, 2.3.1.180, 2.3.1.41, 2.3.1.85, 2.3.1.86
   acetyl-[acyl-carrier protein] + carboxyacetyl-[acyl-carrier protein] <-> acetoacetyl-[acyl-carrier protein] + CO(2) + holo-[acyl-carrier protein]  (intracellular)
   Genes: FASN or OXSM

46. Malonyl-CoA:[acyl-carrier-protein] S-malonyltransferase, EC 2.3.1.0, 2.3.1.39, 2.3.1.85, 2.3.1.86
   CoA + carboxyacetyl-[acyl-carrier protein] <-> malonyl-CoA(5-) + holo-[acyl-carrier protein]  (intracellular)
   Genes: MCAT or FASN

47. acetyl-CoA:[acyl-carrier-protein] S-acetyltransferase, EC 2.3.1.179, 2.3.1.180, 2.3.1.38, 2.3.1.41, 2.3.1.85, 2.3.1.86
   CoA + acetyl-[acyl-carrier protein] <-> acetyl-CoA(4-) + holo-[acyl-carrier protein]  (intracellular)
   Genes: FASN or MetaCyc_281152_MONOMER

48. Acetyl-CoA:carbon-dioxide ligase (ADP-forming), EC 6.4.1.2
   H(+) + malonyl-CoA(5-) + ADP + phosphate <-> acetyl-CoA(4-) + ATP + bicarbonate  (intracellular)
   Genes: ACACA or ACACB

49. Palmitate:CoA ligase (AMP-forming), EC 6.2.1.12, 6.2.1.3
   diphosphate(3-) + AMP + palmitoyl-CoA <-> palmitate + CoA + ATP  (intracellular)
   Genes: ACSL3 or ACSL6 or ACSL5 or ACSBG1 or ACSBG2 or ACSL4 or ACSL1 or PPT1 or PPT2